2-Oxocarboxylic acid metabolism in an organism or community that the file does not name
Subsystem of Model Exported from COBRA Toolbox (emilpaulitz/PCM), a genome-scale metabolic model of an organism or community that the file does not name. It holds 50 reactions and 60 genes.

- Adenosine 5-triphosphate + Aspartate -> Adenosine 5-diphosphate + Aspartyl-4-phosphate in the chloroplast. ATP:L-aspartate 4-phosphotransferase (EC 2.7.2.4), encoded by LOC11410334 or LOC11438559 or lcl_NC_053048.1_prot_XP_003624490.2_2935 or lcl_NC_053048.1_prot_XP_024627012.1_2936 or lcl_NC_053048.1_prot_XP_024627013.1_2937.
- Adenosine 5-triphosphate + H+, proton + N-Acetyl-L-glutamate <-> Adenosine 5-diphosphate + N-Acetyl-L-glutamate 5-phosphate in the chloroplast. ATP:N-acetyl-L-glutamate 5-phosphotransferase (EC 2.7.2.8), encoded by LOC11429980 or lcl_NC_053044.1_prot_XP_003603511.1_5349.
- Nicotinamide adenine dinucleotide phosphate + Orthophosphate + H+, proton + N-Acetyl-L-glutamate 5-semialdehyde <-> Nicotinamide adenine dinucleotide phosphate - reduced + N-Acetyl-L-glutamate 5-phosphate in the chloroplast. N-acetyl-L-glutamate-5-semialdehyde:NADP+ 5-oxidoreductase (phosphrylating) (EC 1.2.1.38), encoded by LOC11430592.
- Nicotinamide adenine dinucleotide phosphate + Orthophosphate + Aspartate 4-semialdehyde <-> Nicotinamide adenine dinucleotide phosphate - reduced + H+, proton + Aspartyl-4-phosphate in the chloroplast. L-Aspartate-4-semialdehyde:NADP+ oxidoreductase (phosphorylating) (EC 1.2.1.11), encoded by LOC11415757.
- 2 Pyruvate + H+, proton -> CO2, carbon dioxide + 2-Acetolactate in the chloroplast. pyruvate:pyruvate acetaldehydetransferase (decarboxylating); (EC 2.2.1.6), encoded by LOC11421182 or LOC11425585 or lcl_NC_053044.1_prot_XP_003602806.1_4703.
- ThPP, Thiamine pyrophosphate + 2-Acetolactate <-> Pyruvate + 2-(alpha-Hydroxyethyl)thiamine diphosphate in the chloroplast. (S)-2-Acetolactate pyruvate-lyase (carboxylating) (EC 2.2.1.6), encoded by LOC11421182 or LOC11425585 or lcl_NC_053044.1_prot_XP_003602806.1_4703.
- alpha-Ketoglutarate, 2-Oxoglutarate + L-Alanine <-> Pyruvate + Glutamate in the chloroplast. L-alanine:2-oxoglutarate aminotransferase (EC 2.6.1.2), encoded by lcl_NC_053046.1_prot_XP_003613139.1_1822 or lcl_NC_053049.1_prot_XP_003627448.1_911.
- Pyruvate + 2 H+, proton + 2-Oxobutanoate -> CO2, carbon dioxide + (S)-2-Aceto-2-hydroxybutanoate in the chloroplast. pyruvate:2-oxobutanoate acetaldehydetransferase (decarboxylating) (EC 2.2.1.6), encoded by LOC11421182 or LOC11425585 or lcl_NC_053044.1_prot_XP_003602806.1_4703.
- (S)-2-Aceto-2-hydroxybutanoate <-> (R)-3-Hydroxy-3-methyl-2-oxopentanoate in the chloroplast. (S)-2-Aceto-2-hydroxybutanoate:NADP+ oxidoreductase (isomerizing) (EC 1.1.1.86), encoded by LOC11418347 or lcl_NC_053045.1_prot_XP_003607572.1_3364.
- Nicotinamide adenine dinucleotide phosphate + (R)-2,3-Dihydroxy-3-methylpentanoate <-> Nicotinamide adenine dinucleotide phosphate - reduced + H+, proton + (R)-3-Hydroxy-3-methyl-2-oxopentanoate in the chloroplast. (R)-2,3-Dihydroxy-3-methylpentanoate:NADP+ oxidoreductase (isomerizing) (EC 1.1.1.86), encoded by LOC11418347 or lcl_NC_053045.1_prot_XP_003607572.1_3364.
- Oxalosuccinate <-> CO2, carbon dioxide + alpha-Ketoglutarate, 2-Oxoglutarate + 2 H+, proton in the chloroplast. oxalosuccinate carboxy-lyase (2-oxoglutarate-forming) (EC 1.1.1.42), encoded by LOC11419675 or lcl_NC_053046.1_prot_XP_003616186.1_3500 or lcl_NC_053046.1_prot_XP_024639616.1_3499 or lcl_NC_053047.1_prot_XP_003618179.1_103.
- Nicotinamide adenine dinucleotide phosphate + Isocitrate <-> Nicotinamide adenine dinucleotide phosphate - reduced + CO2, carbon dioxide + alpha-Ketoglutarate, 2-Oxoglutarate in the chloroplast. Isocitrate:NADP+ oxidoreductase (decarboxylating) (EC 1.1.1.42), encoded by LOC11419675 or lcl_NC_053046.1_prot_XP_003616186.1_3500 or lcl_NC_053046.1_prot_XP_024639616.1_3499 or lcl_NC_053047.1_prot_XP_003618179.1_103.
- alpha-Ketoglutarate, 2-Oxoglutarate + Aspartate <-> Glutamate + Oxaloacetate in the chloroplast. L-Aspartate:2-oxoglutarate aminotransferase (EC 2.6.1.1), encoded by LOC25481947 or lcl_NC_053042.1_prot_XP_013465824.1_359.
- alpha-Ketoglutarate, 2-Oxoglutarate + Phenylalanine <-> Glutamate + Phenylpyruvate in the chloroplast. L-Phenylalanine:2-oxoglutarate aminotransferase (EC 2.6.1.1, 2.6.1.9), encoded by LOC25481947 or lcl_NC_053042.1_prot_XP_013465824.1_359.
- alpha-Ketoglutarate, 2-Oxoglutarate + L-Leucine <-> Glutamate + 4-Methyl-2-oxopentanoate in the chloroplast. L-Leucine:2-oxoglutarate aminotransferase (EC 2.6.1.42), encoded by LOC11434910.
- alpha-Ketoglutarate, 2-Oxoglutarate + L-Valine <-> Glutamate + 3-Methyl-2-oxobutanoate in the chloroplast. L-Valine:2-oxoglutarate aminotransferase (EC 2.6.1.42), encoded by LOC11434910.
- alpha-Ketoglutarate, 2-Oxoglutarate + H+, proton + L-Isoleucine <-> Glutamate + (S)-3-Methyl-2-oxopentanoic acid in the chloroplast. L-Isoleucine:2-oxoglutarate aminotransferase (EC 2.6.1.42), encoded by LOC11434910.
- Glutamate + H+, proton + N-Acetylornithine -> L-Ornithine + N-Acetyl-L-glutamate in the chloroplast. N2-Acetyl-L-ornithine:L-glutamate N-acetyltransferase (EC 2.3.1.35), encoded by LOC25484110.
- [FA0705] CoA 2:0 [Acetyl coenzyme A] + Glutamate + H+, proton <-> Coenzyme A + N-Acetyl-L-glutamate in the chloroplast. acetyl-CoA:L-glutamate N-acetyltransferase (EC 2.3.1.1), encoded by LOC25484110.
- alpha-Ketoglutarate, 2-Oxoglutarate + H+, proton + N-Acetylornithine <-> Glutamate + N-Acetyl-L-glutamate 5-semialdehyde in the chloroplast. N2-Acetyl-L-ornithine:2-oxoglutarate aminotransferase (EC 2.6.1.11), encoded by LOC25499934.
- Nicotinamide adenine dinucleotide + Coenzyme A + 3 H+, proton + (S)-3-Methyl-2-oxopentanoic acid <-> Nicotinamide adenine dinucleotide - reduced + CO2, carbon dioxide + (S)-2-Methylbutanoyl-CoA in the chloroplast. (S)-3-methyl-2-oxopentanoate:NAD+ 2-oxidoreductase (CoA-methylbutanoylating) (EC 1.2.1.25), encoded by lcl_NC_003119.8_prot_YP_001381744.1_74 or lcl_NC_053044.1_prot_XP_039687831.1_1129 or lcl_NC_053045.1_prot_XP_039688976.1_1296 or lcl_NC_053047.1_prot_XP_039691188.1_1729 or lcl_NC_053048.1_prot_XP_039683191.1_5159. Evidence and GPR from Uniprot or BRENDA
- Nicotinamide adenine dinucleotide - reduced + CO2, carbon dioxide + 2 H+, proton + 2-Oxobutanoate <-> Nicotinamide adenine dinucleotide + D-erythro-3-Methylmalate in the chloroplast. (2R,3S)-3-methylmalate:NAD+ oxidoreductase (EC 1.1.1.85), encoded by LOC11433087.
- H2O, water + [FA0705] CoA 2:0 [Acetyl coenzyme A] + 3-Methyl-2-oxobutanoate -> Coenzyme A + H+, proton + alpha-Isopropylmalate in the chloroplast. acetyl-CoA:3-methyl-2-oxobutanoate C-acetyltransferase (thioester-hydrolysing, carboxymethyl-forming); (EC 2.3.3.13), encoded by LOC11445801 or lcl_NC_053042.1_prot_XP_003592827.1_6121.
- Nicotinamide adenine dinucleotide phosphate + 2 H+, proton + Isocitrate <-> Nicotinamide adenine dinucleotide phosphate - reduced + Oxalosuccinate in the chloroplast. Isocitrate:NADP+ oxidoreductase (EC 1.1.1.42), encoded by LOC11419675 or lcl_NC_053046.1_prot_XP_003616186.1_3500 or lcl_NC_053046.1_prot_XP_024639616.1_3499 or lcl_NC_053047.1_prot_XP_003618179.1_103.
- 2 H+, proton + alpha-Isopropylmalate <-> H2O, water + 2-Isopropylmaleate in the chloroplast. 2-Isopropylmalate hydro-lyase (EC 4.2.1.33), encoded by (lcl_NC_053045.1_prot_XP_013454677.1_322 or lcl_NC_053045.1_prot_XP_024637877.1_321) and lcl_NC_053042.1_prot_XP_003590190.1_1957.
- H2O, water + [FA0705] CoA 2:0 [Acetyl coenzyme A] + Oxaloacetate -> Coenzyme A + H+, proton + Citrate in the chloroplast. acetyl-CoA:oxaloacetate C-acetyltransferase (thioester-hydrolysing) (EC 2.3.3.1, 2.3.3.3, 2.3.3.5, 2.3.3.16), no gene assigned.
- 2 H+, proton + (2R,3S)-3-Isopropylmalate <-> H2O, water + 2-Isopropylmaleate in the chloroplast. 3-Isopropylmalate hydro-lyase (EC 4.2.1.33), encoded by (lcl_NC_053045.1_prot_XP_013454677.1_322 or lcl_NC_053045.1_prot_XP_024637877.1_321) and lcl_NC_053042.1_prot_XP_003590190.1_1957.
- Citrate <-> H2O, water + cis-Aconitate in the chloroplast. citrate hydro-lyase (cis-aconitate-forming) (EC 4.2.1.3), encoded by LOC11416041 or LOC11440920 or lcl_NC_053043.1_prot_XP_003596988.1_3774 or lcl_NC_053045.1_prot_XP_003605929.1_1851 or lcl_NC_053046.1_prot_XP_003612247.1_1236.
- Isocitrate <-> H2O, water + cis-Aconitate in the chloroplast. isocitrate hydro-lyase (cis-aconitate-forming) (EC 4.2.1.3), encoded by LOC11416041 or LOC11440920 or lcl_NC_053043.1_prot_XP_003596988.1_3774 or lcl_NC_053045.1_prot_XP_003605929.1_1851 or lcl_NC_053046.1_prot_XP_003612247.1_1236.
- (R)-2,3-dihydroxy-3-methylbutanoate <-> H2O, water + 3-Methyl-2-oxobutanoate in the chloroplast. (R)-2,3-Dihydroxy-3-methylbutanoate hydro-lyase (EC 4.2.1.9), encoded by LOC11422645 or lcl_NC_053043.1_prot_XP_003597071.1_3853.
- H2O, water + 2-Methylmaleate -> D-erythro-3-Methylmalate in the chloroplast. 2-methylmaleate hydratase; (EC 4.2.1.35), encoded by lcl_NC_053042.1_prot_XP_003590190.1_1957. Evidence and GPR from Uniprot or BRENDA
- H2O, water + Pyruvate + [FA0705] CoA 2:0 [Acetyl coenzyme A] + H+, proton -> Coenzyme A + (R)-2-Methylmalate in the chloroplast. rxn05109 (EC 2.3.3.21), encoded by unknown gene. Evidence and GPR from Uniprot or BRENDA
- (R)-2-Methylmalate -> H2O, water + 2-Methylmaleate in the chloroplast. (R)-2-methylmalate hydro-lyase (2-methylmaleate-forming) (EC 4.2.1.35), encoded by lcl_NC_053042.1_prot_XP_003590190.1_1957. Evidence and GPR from Uniprot or BRENDA
- H2O, water + N-Acetylornithine -> Acetate + L-Ornithine + H+, proton in the chloroplast. N2-acetyl-L-ornithine amidohydrolase (EC 3.5.1.14, 3.5.1.16), encoded by Potri.001G143200 or Potri.003G091100. Evidence and GPR from Uniprot or BRENDA
- Nicotinamide adenine dinucleotide + H+, proton + (2R,3S)-3-Isopropylmalate -> Nicotinamide adenine dinucleotide - reduced + (2S)-2-Isopropyl-3-oxosuccinate in the chloroplast. (2R,3S)-3-isopropylmalate:NAD+ oxidoreductase (EC 1.1.1.85), encoded by LOC11433087.
- (2S)-2-Isopropyl-3-oxosuccinate -> CO2, carbon dioxide + H+, proton + 4-Methyl-2-oxopentanoate in the chloroplast. 2-Oxo-4-methyl-3-carboxypentanoate decarboxylation (EC 1.1.1.85), encoded by LOC11433087.
- Nicotinamide adenine dinucleotide phosphate + (R)-2,3-dihydroxy-3-methylbutanoate <-> Nicotinamide adenine dinucleotide phosphate - reduced + H+, proton + 3-Hydroxy-3-methyl-2-oxobutanoic acid in the chloroplast. (R)-2,3-Dihydroxy-3-methylbutanoate:NADP+ oxidoreductase (isomerizing) (EC 1.1.1.86), encoded by LOC11418347 or lcl_NC_053045.1_prot_XP_003607572.1_3364.
- Nicotinamide adenine dinucleotide + Coenzyme A + 3 H+, proton + 2-Oxoadipate -> Nicotinamide adenine dinucleotide - reduced + CO2, carbon dioxide + Glutaryl-CoA in the chloroplast. 2-oxoadipate dehydrogenase complex (EC 1.2.1.-), encoded by lcl_NC_053044.1_prot_XP_003603851.1_5861 or lcl_NC_053045.1_prot_XP_003608928.1_5127 or lcl_NC_053046.1_prot_XP_003615394.1_3010 or lcl_NC_053048.1_prot_XP_003624553.1_2993. Imported from aragem model, gpr from Uniprot
- Nicotinamide adenine dinucleotide + Coenzyme A + 4-Methyl-2-oxopentanoate -> Nicotinamide adenine dinucleotide - reduced + CO2, carbon dioxide + 3-Methylbutanoyl-CoA in the chloroplast. 4-methyl-2-oxopentanoate:NAD+ oxidoreductase (CoA-mehtylpropanoylating) (EC 1.2.1.25), encoded by Potri.T029700 or Potri.010G011300 or Potri.005G185400 or Potri.008G219650 or Potri.008G219700 or Potri.005G064000 or Potri.008G100800. Evidence and GPR from Uniprot or BRENDA
- Citrate <-> Isocitrate in the chloroplast. citrate hydroxymutase (EC 4.2.1.3), encoded by LOC11416041 or LOC11440920 or lcl_NC_053043.1_prot_XP_003596988.1_3774 or lcl_NC_053045.1_prot_XP_003605929.1_1851 or lcl_NC_053046.1_prot_XP_003612247.1_1236.
- (2R,3S)-3-Isopropylmalate <-> alpha-Isopropylmalate in the chloroplast. (2R,3S)-3-isopropylmalate hydro-lyase (2-isopropylmaleate-forming) (EC 4.2.1.33), encoded by (lcl_NC_053045.1_prot_XP_013454677.1_322 or lcl_NC_053045.1_prot_XP_024637877.1_321) and lcl_NC_053042.1_prot_XP_003590190.1_1957.
- Nicotinamide adenine dinucleotide + Coenzyme A + alpha-Ketoglutarate, 2-Oxoglutarate -> Nicotinamide adenine dinucleotide - reduced + CO2, carbon dioxide + H+, proton + Succinyl-CoA in the chloroplast. 2-oxoglutarate:NAD+ 2-oxidoreductase (CoA-succinylating); (EC 1.2.1.105), encoded by lcl_NC_053043.1_prot_XP_003594783.1_1600 or lcl_NC_053043.1_prot_XP_024633076.1_1601 or lcl_NC_053045.1_prot_XP_003609754.1_5976. Evidence and GPR from Uniprot or BRENDA
- (R)-2,3-Dihydroxy-3-methylpentanoate -> H2O, water + (S)-3-Methyl-2-oxopentanoic acid in the chloroplast. (R)-2,3-Dihydroxy-3-methylpentanoate hydro-lyase (EC 4.2.1.9), encoded by LOC11422645 or lcl_NC_053043.1_prot_XP_003597071.1_3853.
- Nicotinamide adenine dinucleotide + (2R,3S)-3-Isopropylmalate -> Nicotinamide adenine dinucleotide - reduced + CO2, carbon dioxide + 4-Methyl-2-oxopentanoate in the chloroplast. (2R,3S)-3-isopropylmalate:NAD+ oxidoreductase (EC 1.1.1.85), encoded by LOC11433087.
- 2-(6'-Methylthio)hexylmalic acid -> 3-(6'-Methylthio)hexylmalic acid in the chloroplast. 2-(3'-methylthio)hexylmalate hydroxymutase (EC 4.2.1.170), encoded by lcl_NC_053042.1_prot_XP_003590190.1_1957. Imported from aragem model, gpr from Uniprot
- 2-(4'-Methylthio)butylmalic acid -> 3-(4'-Methylthio)butylmalic acid in the chloroplast. 2-(3'-methylthio)butylmalate hydroxymutase (EC 4.2.1.170), encoded by lcl_NC_053042.1_prot_XP_003590190.1_1957. Imported from aragem model, gpr from Uniprot
- 2-(7'-Methylthio)heptylmalic acid -> 3-(7'-Methylthio)heptylmalic acid in the chloroplast. 2-(3'-methylthio)heptylmalate hydroxymutase (EC 4.2.1.170), encoded by lcl_NC_053042.1_prot_XP_003590190.1_1957. Imported from aragem model, gpr from Uniprot
- 2-(3'-Methylthio)propylmalic acid -> 3-(3'-Methylthio)propylmalic acid in the chloroplast. 2-(3'-methylthio)propylmalate hydroxymutase (EC 4.2.1.170), encoded by lcl_NC_053042.1_prot_XP_003590190.1_1957. Imported from aragem model, gpr from Uniprot
- 2-(5'-Methylthio)pentylmalic acid -> 3-(5'-Methylthio)pentylmalic acid in the chloroplast. 2-(3'-methylthio)pentylmalate hydroxymutase (EC 4.2.1.170), encoded by lcl_NC_053042.1_prot_XP_003590190.1_1957. Imported from aragem model, gpr from Uniprot
- 2-Oxo-8-methylthiooctanoic acid + L-Amino acid -> 2-Oxo acid + Tetrahomomethionine in the chloroplast. tetrahomomethionine:2-oxo-acid aminotransferase (EC 2.6.1.-), encoded by lcl_NC_053042.1_prot_XP_013465824.1_359 or lcl_NC_053049.1_prot_XP_003629163.1_3143. Imported from aragem model, gpr from Uniprot

Genes: LOC11421182, LOC11425585, lcl_NC_053044.1_prot_XP_003602806.1_4703, lcl_NC_053046.1_prot_XP_003613139.1_1822, lcl_NC_053049.1_prot_XP_003627448.1_911, LOC11419675, lcl_NC_053046.1_prot_XP_003616186.1_3500, lcl_NC_053046.1_prot_XP_024639616.1_3499, lcl_NC_053047.1_prot_XP_003618179.1_103, LOC25481947, lcl_NC_053042.1_prot_XP_013465824.1_359, LOC11410334, LOC11438559, lcl_NC_053048.1_prot_XP_003624490.2_2935, lcl_NC_053048.1_prot_XP_024627012.1_2936, lcl_NC_053048.1_prot_XP_024627013.1_2937, LOC11434910, LOC11445801, lcl_NC_053042.1_prot_XP_003592827.1_6121, LOC11416041, LOC11440920, lcl_NC_053043.1_prot_XP_003596988.1_3774, lcl_NC_053045.1_prot_XP_003605929.1_1851, lcl_NC_053046.1_prot_XP_003612247.1_1236, LOC11433087, LOC25484110, LOC25499934, LOC11415757, LOC11429980, lcl_NC_053044.1_prot_XP_003603511.1_5349, LOC11430592, lcl_NC_053045.1_prot_XP_013454677.1_322, lcl_NC_053045.1_prot_XP_024637877.1_321, lcl_NC_053042.1_prot_XP_003590190.1_1957, LOC11418347, lcl_NC_053045.1_prot_XP_003607572.1_3364, LOC11422645, lcl_NC_053043.1_prot_XP_003597071.1_3853, lcl_NC_053044.1_prot_XP_003603851.1_5861, lcl_NC_053045.1_prot_XP_003608928.1_5127, lcl_NC_053046.1_prot_XP_003615394.1_3010, lcl_NC_053048.1_prot_XP_003624553.1_2993, lcl_NC_053049.1_prot_XP_003629163.1_3143, lcl_NC_053043.1_prot_XP_003594783.1_1600, lcl_NC_053043.1_prot_XP_024633076.1_1601, lcl_NC_053045.1_prot_XP_003609754.1_5976, lcl_NC_003119.8_prot_YP_001381744.1_74, lcl_NC_053044.1_prot_XP_039687831.1_1129, lcl_NC_053045.1_prot_XP_039688976.1_1296, lcl_NC_053047.1_prot_XP_039691188.1_1729, lcl_NC_053048.1_prot_XP_039683191.1_5159, Potri.001G143200, Potri.003G091100, Potri.T029700, Potri.010G011300, Potri.005G185400, Potri.008G219650, Potri.008G219700, Potri.005G064000, Potri.008G100800